One subsystem of Path2Models BMID000000140879, a genome-scale metabolic model of Wigglesworthia glossinidia brevipalpis: 3 reactions and 2 genes.
The model assigns no subsystems; reactions are grouped by the KEGG pathway of their KEGG reaction, so a group may be only a fragment of its pathway. Arrows are two-way because the pipeline did not curate directions.

- (6R)-5,10-methylenetetrahydrofolate + H2O + glycine <-> L-serine + (6S)-5,6,7,8-tetrahydrofolate in the intracellular. 5,10-Methylenetetrahydrofolate:glycine hydroxymethyltransferase (EC 2.1.2.1), encoded by WGLp501.
- H(+) + diphosphate(3-) + AMP + L-asparagine zwitterion <-> NH4(+) + ATP + L-aspartate(1-) in the intracellular. L-aspartate:ammonia ligase (AMP-forming) (EC 6.3.1.1, 6.3.5.4), encoded by WGLp587.
- NH4(+) + L-aspartate(1-) <-> L-asparagine zwitterion + H2O in the intracellular. L-Asparagine amidohydrolase (EC 3.5.1.1, 3.5.1.38, 3.5.5.4), encoded by WGLp587.

Genes: WGLp501, WGLp587

Subsystem: Cyanoamino acid metabolism